One subsystem of AGORA 1.03 Bacillus altitudinis 41KF2b, a genome-scale metabolic model of Bacillus altitudinis 41KF2b: 33 reactions and 28 genes.

- 2-Hydroxy-3-keto-5-methylthiopentenyl-1-phosphate → 2,3-diketo-5-methylthio-1-phosphopentane in the cytosol. 2-Hydroxy-3-keto-5-methylthiopentenyl-1-phosphate isomerase, encoded by g.239788.CDS.441.
- 2,3-diketo-5-methylthio-1-phosphopentane + H2O → 1,2-Dihydroxy-5-(methylthio)pent-1-en-3-one + H+ + phosphate in the cytosol. Acireductone Synthase (Homo Sapiens), encoded by g.239788.CDS.664.
- 1,2-Dihydroxy-5-(methylthio)pent-1-en-3-one + O2 → 2-keto-4-methylthiobutyrate + Formate + H+ in the cytosol. Acireductone Dixoygenase 1 (Homo Sapiens), encoded by g.239788.CDS.269.
- 2-keto-4-methylthiobutyrate + L-glutamate(1-) → 2-Oxoglutarate + L-methionine in the cytosol. 2-keto-4-methylthiobutyrate transamination (EC 2.6.1.5, 2.6.1.57), encoded by g.239788.CDS.243.
- ATP + H2O + L-methionine → S-Adenosyl-L-methionine + phosphate + Diphosphate in the cytosol. Methionine Adenosyltransferase (EC 2.5.1.6), encoded by g.239788.CDS.1209.
- 5 Methyltetrahydropteroyltri L glutamate + S-Adenosyl-L-homocysteine + H+ ⇌ S-Adenosyl-L-methionine + Tetrahydropteroyltri L glutamate in the cytosol. Methyltransferase, encoded by g.239788.CDS.249.
- S-Adenosyl-L-methionine + DNA cytosine → S-Adenosyl-L-homocysteine + DNA 5-methylcytosine + H+ in the cytosol. S-Adenosyl-L-methionine DNA cytosine-5--methyltransferase, encoded by g.239788.CDS.1928.
- S-Adenosyl-L-homocysteine + H2O ⇌ Adenine + S-Ribosyl-L-homocysteine in the cytosol. S-adenosylhomocysteine nucleosidase reversible (EC 3.2.2.9), encoded by g.239788.CDS.1439 and g.239788.CDS.1439.
- S-Ribosyl-L-homocysteine → 4,5-dihydroxy-2,3-pentanedione + L-homocysteine in the cytosol. S-ribosylhomocysteine cleavage enzyme (EC 4.4.1.21), encoded by g.239788.CDS.1861.
- O-Acetyl-L-homoserine + Reduced thioredoxin + thiosulfate(2-) ⇌ acetate + H+ + L-homocysteine + Sulfite + Oxidized thioredoxin in the cytosol. O-Acetyl-L-homoserine acetate-lyase, encoded by g.239788.CDS.2285.
- O-Acetyl-L-serine + Reduced thioredoxin + thiosulfate(2-) ⇌ acetate + L-cysteine + H+ + Sulfite + Oxidized thioredoxin in the cytosol. cysteine synthase (Thiosulfate), encoded by g.239788.CDS.3409 or g.239788.CDS.1183.
- L-cysteine + H2O → Hydrogen sulfide + Ammonium + pyruvate in the cytosol. Cysteine Desulfhydrase (EC 4.4.1.1, 4.4.1.28, 4.4.1.8), encoded by g.239788.CDS.1154 or g.239788.CDS.738.
- O-Acetyl-L-homoserine + Hydrogen sulfide → acetate + H+ + L-homocysteine in the cytosol. O-acetylhomoserine (thiol)-lyase (EC 2.5.1.49), encoded by g.239788.CDS.2285.
- L-homocysteine + L-serine → L-cystathionine + H2O in the cytosol. Cystathionine Beta-Synthase (EC 4.2.1.22), encoded by g.239788.CDS.1266 or g.239788.CDS.1266.
- L-cystathionine + H2O → 2-Oxobutanoate + L-cysteine + Ammonium in the cytosol. Cystathionine G-Lyase (EC 4.4.1.1), encoded by g.239788.CDS.1154.
- H2O + O-Succinyl-L-homoserine ⇌ 2-Oxobutanoate + H+ + Ammonium + Succinate in the cytosol. O-succinylhomoserine lyase (elimination), reversible (EC 2.5.1.48, 4.2.99.9, 4.3.1), encoded by g.239788.CDS.897.
- L-cysteine + O-Succinyl-L-homoserine ⇌ L-cystathionine + H+ + Succinate in the cytosol. O-succinylhomoserine lyase reversible, encoded by g.239788.CDS.897.
- L-cystathionine + H2O → L-homocysteine + Ammonium + pyruvate in the cytosol. cystathionine b-lyase (EC 4.4.1.8), encoded by g.239788.CDS.738.
- S-Adenosyl-L-methionine + L-homocysteine → S-Adenosyl-L-homocysteine + H+ + L-methionine in the cytosol. homocysteine S-methyltransferase (EC 2.1.1, 2.1.1.10), encoded by g.239788.CDS.2400.
- L-homocysteine + S-Methyl-L-methionine → H+ + 2 L-methionine in the cytosol. Homocysteine Methyltransferase (EC 2.1.1.10), encoded by g.239788.CDS.2400.
- 5-Methyltetrahydrofolate + L-homocysteine → H+ + L-methionine + 5,6,7,8-Tetrahydrofolate in the cytosol. Methionine Synthase (EC 2.1.1.13), encoded by g.239788.CDS.10.
- 5 Methyltetrahydropteroyltri L glutamate + L-homocysteine → L-methionine + Tetrahydropteroyltri L glutamate in the cytosol. 5 methyltetrahydropteroyltriglutamate homocysteine S methyltransferase, encoded by g.239788.CDS.249.
- O-Acetyl-L-homoserine + L-cysteine → acetate + L-cystathionine + H+ in the cytosol. O-Acetyl-L-homoserine succinate-lyase (adding cysteine) (EC 2.5.1.48), encoded by g.239788.CDS.897.
- O-Acetyl-L-serine + Hydrogen sulfide → acetate + L-cysteine + H+ in the cytosol. cysteine synthase (EC 2.5.1.47, 2.5.1.65), encoded by g.239788.CDS.1183 or g.239788.CDS.3409.
- Hydrogen sulfide + O-Succinyl-L-homoserine → H+ + L-homocysteine + Succinate in the cytosol. O-succinylhomoserine lyase (H2S), irreversible (EC 2.5.1.-, 2.5.1.48), encoded by g.239788.CDS.2285.
- 3 H2O + Hydrogen sulfide + 3 NADP+ ⇌ 5 H+ + 3 NADPH + Sulfite in the cytosol. sulfite reductase (NADPH2) (EC 1.8.1.2), encoded by g.239788.CDS.3695 and g.239788.CDS.3800.
- Acetyl-CoA + L-homoserine ⇌ O-Acetyl-L-homoserine + CoA in the cytosol. homoserine O-trans-acetylase (EC 2.3.1.31), encoded by g.239788.CDS.406.
- L-homoserine + Succinyl-CoA → CoA + O-Succinyl-L-homoserine in the cytosol. homoserine O-succinyltransferase (EC 2.3.1.46), encoded by g.239788.CDS.2445.
- 3-Mercaptolactate + NAD+ ⇌ H+ + 3-mercaptopyruvate + NADH in the cytosol. 3-Mercaptolactate:NAD+ Oxidoreductase, encoded by g.239788.CDS.2437.
- hydrogen cyanide + 3-mercaptopyruvate → H+ + pyruvate + thiocyanate in the cytosol. 3-Mercaptopyruvate Sulfurtransferase (EC 2.8.1.2), encoded by g.239788.CDS.653.
- Phosphoadenosine phosphosulfate + Reduced thioredoxin → 2 H+ + adenosine 3,5-bismonophosphate(4-) + Sulfite + Oxidized thioredoxin in the cytosol. RE3009C, encoded by g.239788.CDS.504 and g.239788.CDS.504.
- Acetyl-CoA + L-serine → O-Acetyl-L-serine + CoA in the cytosol. Serine acetyltransferase (EC 2.3.1.30), encoded by g.239788.CDS.3454.
- L-serine → Ammonium + pyruvate in the cytosol. L-Serine Ammonia-Lyase Ec:4.3.1.17, encoded by g.239788.CDS.271 and g.239788.CDS.663.

Subsystem: Methionine and cysteine metabolism